One subsystem of Generated by homology with MetaCyc database (JunGeng/Microbiota-D3), a genome-scale metabolic model of Lachnospiraceae bacterium 1 4 56FAA: 7 reactions and 7 genes.

1. 2,3-bisphosphoglycerate-independent phosphoglycerate mutase;2,3-bisphosphoglycerate-dependent phosphoglycerate mutase;cofactor-independent phosphoglycerate mutase, EC 5.4.2.12
   2-phospho-D-glycerate ⇌ 3-phospho-D-glycerate  (system)
   Genes: WP_009268305.1 or WP_044954896.1

2. enolase;phosphoglycerate enolase;phosphopyruvate hydratase, EC 4.2.1.11
   2-phospho-D-glycerate ⇌ phosphoenolpyruvate + H2O  (system)
   Genes: WP_009268049.1

3. pyruvate kinase, EC 2.7.1.40
   ADP + phosphoenolpyruvate + H+ → ATP + pyruvate  (system)
   Genes: WP_009266402.1

4. transketolase;D-fructose 6-phosphate:D-glyceraldehyde-3-phosphate glycolaldehydetransferase, EC 2.2.1.1
   D-erythrose 4-phosphate + D-xylulose 5-phosphate ⇌ beta-D-fructofuranose 6-phosphate + D-glyceraldehyde 3-phosphate  (system)
   Genes: WP_009268754.1

5. transketolase;sedoheptulose-7-phosphate:D-glyceraldehyde-3-phosphate glycoaldehyde transferase, EC 2.2.1.1
   Sedoheptulose7-phosphate + D-glyceraldehyde 3-phosphate ⇌ ribose-5-phosphate + D-xylulose 5-phosphate  (system)
   Genes: WP_009268754.1

6. ribose-5-phosphate isomerase;ribose-5-phosphate isomerase A;ribose 5-phosphate isomerase, EC 5.3.1.6
   ribose-5-phosphate ⇌ D-ribulose 5-phosphate  (system)
   Genes: WP_009266661.1

7. ribulose-phosphate 3-epimerase;ribulose phosphate 3-epimerase;pentose-5-phosphate 3-epimerase, EC 5.1.3.1
   D-ribulose 5-phosphate ⇌ D-xylulose 5-phosphate  (system)
   Genes: WP_044954975.1

Genes: WP_009268305.1, WP_044954896.1, WP_009268754.1, WP_009268049.1, WP_044954975.1, WP_009266661.1, WP_009266402.1

Subsystem: Rubisco shunt